Organism: Mus musculus
Category: Metabolic
Propagated by homology from PW020156

Summary
A triglyceride (TG, triacylglycerol, TAG, or triacylglyceride) is an ester derived from glycerol and three fatty acids. Triglycerides are the main constituents of body fat in humans and other animals, as well as vegetable fat. They are also present in the blood to enable the bidirectional transference of adipose fat and blood glucose from the liver, and are a major component of human skin oils (Wikipedia). De novo biosynthesis of triglycerides is also known as the phosphatidic acid pathway, and it is mainly associated with the liver and adipose tissue. All membrane-localized enzymes are coloured dark green in the image. First, dihydroxyacetone phosphate (or glycerone phosphate) from glycolysis is used by the cytosolic enzyme glycerol-3-phosphate dehydrogenase [NAD(+)] to synthesize sn-glycerol 3-phosphate. Second, the mitochondrial outer membrane enzyme glycerol-3-phosphate acyltransferase esterifies an acyl-group to the sn-1 position of sn-glycerol 3-phosphate to form 1-acyl-sn-glycerol 3-phosphate (lysophosphatidic acid or LPA). The next three steps are localized to the endoplasmic reticulum membrane. The enzyme 1-acyl-sn-glycerol-3-phosphate acyltransferase converts LPA into phosphatidic acid (1,2-diacyl-sn-glycerol 3-phosphate) by esterifying an acyl-group to the sn-2 position of the glycerol backbone. Next, magnesium-dependent phosphatidate phosphatase catalyzes the conversion of phosphatidic acid into diacylglycerol. Last, the enzyme diacylglycerol O-acyltransferase synthesizes triacylglycerol from diacylglycerol and a fatty acyl-CoA.

Proteins
Diacylglycerol O-acyltransferase 1 (Dgat1, Q9Z2A7); Glycerol-3-phosphate acyltransferase 1, mitochondrial (Gpam, Q61586); Phosphatidate phosphatase LPIN1 (Lpin1, Q91ZP3); 1-acyl-sn-glycerol-3-phosphate acyltransferase beta (Agpat2, Q8K3K7); Glycerol-3-phosphate dehydrogenase [NAD(+)], cytoplasmic (Gpd1, P13707)

Metabolites
Coenzyme A; DG(20:0/22:2(13Z,16Z)/0:0); Dihydroxyacetone phosphate; Docosadienoyl-CoA; Eicosanoyl-CoA; Glycerol 3-phosphate; Hydrogen Ion; LPA(20:0/0:0); NAD; NADH; Nervonoyl-CoA; PA(20:0/22:2(13Z,16Z)); Phosphate; TG(20:0/22:2(13Z,16Z)/24:1(15Z)); Water

Reactions and transport
1. NADH + Dihydroxyacetone phosphate + Hydrogen Ion => NAD + Glycerol 3-phosphate; catalyst: Glycerol-3-phosphate dehydrogenase [NAD(+)], cytoplasmic (Gpd1)
2. Eicosanoyl-CoA + Glycerol 3-phosphate => Coenzyme A + LPA(20:0/0:0); catalyst: Glycerol-3-phosphate acyltransferase 1, mitochondrial (Gpam)
3. Transport: LPA(20:0/0:0) [Mitochondrial Outer Membrane] => LPA(20:0/0:0) [Endoplasmic Reticulum Membrane]
4. LPA(20:0/0:0) + Docosadienoyl-CoA => Coenzyme A + PA(20:0/22:2(13Z,16Z)); catalyst: 1-acyl-sn-glycerol-3-phosphate acyltransferase beta (Agpat2)
5. Water + PA(20:0/22:2(13Z,16Z)) => DG(20:0/22:2(13Z,16Z)/0:0) + Phosphate; catalyst: Phosphatidate phosphatase LPIN1 (Lpin1)
6. Nervonoyl-CoA + DG(20:0/22:2(13Z,16Z)/0:0) => Coenzyme A + TG(20:0/22:2(13Z,16Z)/24:1(15Z)); catalyst: Diacylglycerol O-acyltransferase 1 (Dgat1)

Linked pathways
Glycolysis via Dihydroxyacetone phosphate

References
PMID 8944226

Pathway: De Novo Triacylglycerol Biosynthesis TG(20:0/22:2(13Z,16Z)/24:1(15Z)) (SMP0067565, PW068575)